Andres (Talon-Jost/SynCom): trehalose biosynthesis IV
Organism: an organism or community that the file does not name
3 reactions and 2 genes.

1. Maltose alpha-D-glucosylmutase, EC 5.4.99.16
   Maltose <=> TRHL  (cytosol)
   Genes: gnl_DSMZ_unitig_0_quiver_consensus_3754364_3752676 or gnl_DSMZ_unitig_0_quiver_consensus_5704563_5702950
   KEGG R01557, R06218; MetaNetX MNXR101757

2. Maltose alpha-D-glucosylmutase, EC 5.4.99.16
   alpha-Maltose <=> TRHL  (cytosol)
   Genes: gnl_DSMZ_unitig_0_quiver_consensus_3754364_3752676 or gnl_DSMZ_unitig_0_quiver_consensus_5704563_5702950

3. Maltose alpha-D-glucosylmutase, EC 5.4.99.16
   beta-Maltose <=> TRHL  (cytosol)
   Genes: gnl_DSMZ_unitig_0_quiver_consensus_3754364_3752676 or gnl_DSMZ_unitig_0_quiver_consensus_5704563_5702950

Genes: gnl_DSMZ_unitig_0_quiver_consensus_3754364_3752676, gnl_DSMZ_unitig_0_quiver_consensus_5704563_5702950